B22L (wtscott31/megasphaera-mjr8396c-gem): L-lysine fermentation to acetate and butanoate
Organism: an organism or community that the file does not name
3 reactions and 3 genes.

1. acetyl-CoA:phosphate acetyltransferase (rxn00173_c0), EC 2.3.1.8
   Phosphate + Acetyl-CoA <-> CoA + Acetylphosphate  (cytosol)
   Genes: NZ_CP007443_1_738

2. ATP:acetate phosphotransferase (rxn00225_c0), EC 2.7.2.1
   ATP + Acetate <-> ADP + Acetylphosphate  (cytosol)
   Genes: NZ_CP007443_1_546 or NZ_CP007443_1_739

3. ATP:propanoate phosphotransferase (rxn00985_c0), EC 2.7.2.15, 2.7.2.1
   ATP + Propionate <-> ADP + Propionyl phosphate  (cytosol)
   Genes: NZ_CP007443_1_546 or NZ_CP007443_1_739